Biosynthesis of unsaturated fatty acids in an organism or community that the file does not name
Subsystem of 1496.5105.PATRIC.KEGGprot.bhi (csbl/cdifficile_diet_interactions), a genome-scale metabolic model of an organism or community that the file does not name. It holds 11 reactions and 5 genes.
The model file names no subsystems; reactions are grouped by the subsystem or pathway that their identifiers have in BiGG, VMH, KEGG or MetaCyc, so a group may be only a fragment of its pathway.
The model names genes by KEGG entries, such as rst:ATY39_10555. These are probably homologs, not this organism's own genes.

1. rxn11714, EC 3.1.2.2
   (5Z,8Z,11Z,14Z,17Z)-Icosapentaenoyl-CoA + H2O => Eicosapentaenoic acid + CoA + H+  (cytosol)
   Genes: rst:ATY39_10555

2. rxn11717, EC 3.1.2.2
   8,11,14-Icosatrienoyl-CoA + H2O => 8,11,14-Icosatrienoate + CoA + H+  (cytosol)
   Genes: rst:ATY39_10555

3. Arachidoyl-Coa Hydrolase, EC 3.1.2.2
   Icosanoyl-CoA + H2O => Arachidic acid + CoA + H+  (cytosol)
   Genes: rst:ATY39_10555

4. Oleoyl-CoA hydrolase, EC 3.1.2.-, 3.1.2.2
   Oleoyl-CoA + H2O => Oleate + CoA + H+  (cytosol)
   Genes: rst:ATY39_10555

5. rxn11713, EC 3.1.2.2
   alpha-Linolenoyl-CoA + H2O => Linolenate + CoA + H+  (cytosol)
   Genes: rst:ATY39_10555

6. Stearoyl-CoA hydrolase, EC 3.1.2.2
   strcoa + H2O => ocdca + CoA + H+  (cytosol)
   Genes: rst:ATY39_10555

7. rxn11715, EC 3.1.2.2
   (4Z,7Z,10Z,13Z,16Z,19Z)-Docosahexaenoyl-CoA + H2O => Docosahexaenoic acid + CoA + H+  (cytosol)
   Genes: rst:ATY39_10555

8. LINOLEOYL-RXN, EC 3.1.2.-, 3.1.2.2
   Linoleoyl-CoA + H2O => Linoleate + CoA + H+  (cytosol)
   Genes: rst:ATY39_10555

9. rxn11716, EC 3.1.2.2
   gamma-Linolenoyl-CoA + H2O => Gamolenic acid + CoA + H+  (cytosol)
   Genes: rst:ATY39_10555

10. R08183, EC 3.1.2.2
   Arachidonyl-CoA + H2O => Arachidonate + CoA + H+  (cytosol)
   Genes: rst:ATY39_10555

11. rxn07573, EC 1.1.1.-
   3-Oxostearoyl-CoA + NADPH + H+ <=> 3-Hydroxystearoyl-CoA + NADP  (cytosol)
   Genes: cdf:CD630_25770 or dwd:DSCW_59070 or cdf:CD630_11820 or bhy:BHWA1_00910